One subsystem of iCN718 strain model 1100841.3, a genome-scale metabolic model of Acinetobacter baumannii strain 1100841.3: 11 reactions and 10 genes.

- H+ + 2 Pyruvate -> (S)-2-Acetolactate + CO2 in the cytosol. Acetolactate synthase (EC 2.2.1.6), encoded by ABAYE2836 or (ABAYE3239 and ABAYE3240).
- 3-Methyl-2-oxobutanoate + H2O + 5,10-Methylenetetrahydrofolate -> 2-Dehydropantoate + 5,6,7,8-Tetrahydrofolate in the cytosol. 3-methyl-2-oxobutanoate hydroxymethyltransferase (EC 2.1.2.11), encoded by ABAYE3175.
- 2-Dehydropantoate + H+ + NADPH -> NADP+ + (R)-Pantoate in the cytosol. 2-dehydropantoate 2-reductase (EC 1.1.1.169), encoded by ABAYE3238.
- Beta-Alanine + ATP C10H12N5O13P3 + (R)-Pantoate -> AMP C10H12N5O7P + 2 H+ + (R)-Pantothenate + Diphosphate in the cytosol. Pantoate---beta-alanine ligase (EC 6.3.2.1), encoded by ABAYE3174.
- ATP C10H12N5O13P3 + (R)-Pantothenate -> D-4'-Phosphopantothenate + ADP C10H12N5O10P2 + H+ in the cytosol. Pantothenate kinase (EC 2.7.1.33), encoded by ABAYE3016.
- D-4'-Phosphopantothenate + CTP C9H12N3O14P3 + L-Cysteine -> N-((R)-4-Phosphopantothenoyl)-L-cysteine + CMP C9H12N3O8P + H+ + Diphosphate in the cytosol. Phosphopantothenate-cysteine ligase (EC 6.3.2.5), encoded by ABAYE0524.
- N-((R)-4-Phosphopantothenoyl)-L-cysteine + H+ -> CO2 + Pantetheine 4'-phosphate in the cytosol. Phosphopantothenoylcysteine decarboxylase (EC 4.1.1.36), encoded by ABAYE0524.
- ATP C10H12N5O13P3 + H+ + Pantetheine 4'-phosphate -> Dephospho-CoA + Diphosphate in the cytosol. Pantetheine-phosphate adenylyltransferase (EC 2.7.7.3), encoded by ABAYE2969.
- ATP C10H12N5O13P3 + Dephospho-CoA -> ADP C10H12N5O10P2 + CoA + H+ in the cytosol. Dephospho-CoA kinase (EC 2.7.1.24), encoded by ABAYE3447.
- ATP C10H12N5O13P3 + N-Pantothenoylcysteine -> N-((R)-4-Phosphopantothenoyl)-L-cysteine + ADP C10H12N5O10P2 + H+ in the cytosol. ATP:pantothenoyl-L-cysteine 4'-phosphotransferase (EC 2.7.1.33), encoded by ABAYE3016.
- ATP C10H12N5O13P3 + Pantetheine -> ADP C10H12N5O10P2 + H+ + Pantetheine 4'-phosphate in the cytosol. ATP:pantetheine 4'-phosphotransferase (EC 2.7.1.33, 2.7.1.34), encoded by ABAYE3016.

Genes: ABAYE2836, ABAYE3239, ABAYE3240, ABAYE3175, ABAYE3238, ABAYE3174, ABAYE3016, ABAYE0524, ABAYE2969, ABAYE3447

Subsystem: Pantothenate and CoA biosynthesis